Fatty acid metabolism - Salmo trutta (river trout) (part 2 of 2)
KEGG pathway stru01212
Organism: Salmo trutta (river trout) (Eukaryotes > Animals > Fishes > other Teleostei)
Genes are placed on KEGG's reference pathway by orthology. The organism may not use every step.

beta-Oxidation (module M00087, complete in this genome):
24. 3-Oxohexanoyl-CoA <=> Butanoyl-CoA + Acetyl-CoA. Acetyl-CoA + Butanoyl-CoA <=> CoA + 3-Oxohexanoyl-CoA (R01177, EC 2.3.1.16, 2.3.1.9). Catalysed by acetyl-CoA C-acetyltransferase: acat1 (115154376), acat2 (115175777); acetyl-CoA acyltransferase 2: 115164358, acaa2; acetyl-CoA acyltransferase: hadhb; acetyl-CoA acyltransferase 1: acaa1.
25. Butanoyl-CoA <=> Crotonoyl-CoA. Butanoyl-CoA + FAD <=> FADH2 + Crotonoyl-CoA (R01175, EC 1.3.3.6, 1.3.8.1, 1.3.8.7). Catalysed by acyl-CoA oxidase: 115178807, acox3, acox1; butyryl-CoA dehydrogenase: 115159775, 115203884; acyl-CoA dehydrogenase: acadm; short-chain 2-methylacyl-CoA dehydrogenase: 115190110.
26. Crotonoyl-CoA <=> (S)-3-Hydroxybutanoyl-CoA. (S)-3-Hydroxybutanoyl-CoA <=> Crotonoyl-CoA + H2O (R03026, EC 4.2.1.17). Catalysed by enoyl-CoA hydratase: echs1; enoyl-CoA hydratase / 3-hydroxyacyl-CoA dehydrogenase / 3,2-trans-enoyl-CoA isomerase: ehhadh; enoyl-CoA hydratase / long-chain 3-hydroxyacyl-CoA dehydrogenase: 115162017, hadhab.
27. (S)-3-Hydroxybutanoyl-CoA <=> Acetoacetyl-CoA. (S)-3-Hydroxybutanoyl-CoA + NAD+ <=> Acetoacetyl-CoA + NADH + H+ (R01975, EC 1.1.1.35). Catalysed by 3-hydroxyacyl-CoA dehydrogenase: 115191729, 115202298; enoyl-CoA hydratase / 3-hydroxyacyl-CoA dehydrogenase / 3,2-trans-enoyl-CoA isomerase: ehhadh.
28. Acetoacetyl-CoA <=> Acetyl-CoA. 2 Acetyl-CoA <=> CoA + Acetoacetyl-CoA (R00238, EC 2.3.1.16, 2.3.1.9). Catalysed by acetyl-CoA C-acetyltransferase: acat1, acat2; acetyl-CoA acyltransferase 2: 115164358, acaa2; acetyl-CoA acyltransferase: hadhb; acetyl-CoA acyltransferase 1: acaa1.

Fatty acid elongation in mitochondria (module M00085, complete in this genome):
1. Acyl-CoA + Acetyl-CoA => 3-Oxoacyl-CoA. Acyl-CoA + Acetyl-CoA <=> CoA + 3-Oxoacyl-CoA (R00391, EC 2.3.1.16). Catalysed by acetyl-CoA acyltransferase 2: 115164358, acaa2; acetyl-CoA acyltransferase: hadhb.
2. 3-Oxoacyl-CoA => (3S)-3-Hydroxyacyl-CoA. (3S)-3-Hydroxyacyl-CoA + NAD+ <=> 3-Oxoacyl-CoA + NADH + H+ (R01778, EC 1.1.1.211, 1.1.1.35). Catalysed by 3-hydroxyacyl-CoA dehydrogenase: 115191729, 115202298; enoyl-CoA hydratase / long-chain 3-hydroxyacyl-CoA dehydrogenase: 115162017, hadhab.
3. (3S)-3-Hydroxyacyl-CoA => trans-2,3-Dehydroacyl-CoA. (3S)-3-Hydroxyacyl-CoA <=> trans-2,3-Dehydroacyl-CoA + H2O (R02685, EC 4.2.1.17). Catalysed by enoyl-CoA hydratase: echs1; enoyl-CoA hydratase / long-chain 3-hydroxyacyl-CoA dehydrogenase: 115162017, hadhab.
4. trans-2,3-Dehydroacyl-CoA => Acyl-CoA. Acyl-CoA + NADP+ <=> trans-2,3-Dehydroacyl-CoA + NADPH + H+ (R07162, EC 1.3.1.38). Catalysed by mitochondrial enoyl-[acyl-carrier protein] reductase / trans-2-enoyl-CoA reductase: mecr, 115193781.
5. From the substrate of step 1: Butanoyl-CoA + Acetyl-CoA <=> 3-Oxohexanoyl-CoA. Reaction R01177 (acat1, acat2, 115164358, acaa2, hadhb, acaa1), as in step 24 of module M00087.
6. 3-Oxohexanoyl-CoA <=> (S)-Hydroxyhexanoyl-CoA. Reaction R04748 (115191729, 115202298, ehhadh, 115162017, hadhab), as in step 23 of module M00087.
7. (S)-Hydroxyhexanoyl-CoA <=> trans-Hex-2-enoyl-CoA. Reaction R04749 (echs1, ehhadh, 115162017, hadhab), as in step 22 of module M00087.
8. trans-Hex-2-enoyl-CoA => Hexanoyl-CoA. trans-Hex-2-enoyl-CoA + NADPH + H+ <=> Hexanoyl-CoA + NADP+ (R06985, EC 1.3.1.38). Catalysed by mitochondrial enoyl-[acyl-carrier protein] reductase / trans-2-enoyl-CoA reductase: mecr, 115193781.
9. Hexanoyl-CoA + Acetyl-CoA <=> 3-Oxooctanoyl-CoA. Reaction R04747 (115164358, acaa2, hadhb, acaa1), as in step 20 of module M00087.
10. 3-Oxooctanoyl-CoA <=> (S)-3-Hydroxyoctanoyl-CoA. Reaction R04745 (115191729, 115202298, ehhadh, 115162017, hadhab), as in step 19 of module M00087.
11. (S)-3-Hydroxyoctanoyl-CoA <=> trans-Oct-2-enoyl-CoA. Reaction R04746 (echs1, ehhadh, 115162017, hadhab), as in step 18 of module M00087.
12. trans-Oct-2-enoyl-CoA => Octanoyl-CoA. Octanoyl-CoA + NADP+ <=> trans-Oct-2-enoyl-CoA + NADPH + H+ (R03776, EC 1.3.1.38). Catalysed by mitochondrial enoyl-[acyl-carrier protein] reductase / trans-2-enoyl-CoA reductase: mecr, 115193781.
13. Octanoyl-CoA + Acetyl-CoA <=> 3-Oxodecanoyl-CoA. Reaction R03778 (115164358, acaa2, hadhb, acaa1), as in step 16 of module M00087.
14. 3-Oxodecanoyl-CoA <=> (S)-Hydroxydecanoyl-CoA. Reaction R04743 (115191729, 115202298, ehhadh, 115162017, hadhab), as in step 15 of module M00087.
15. (S)-Hydroxydecanoyl-CoA <=> trans-Dec-2-enoyl-CoA. Reaction R04744 (echs1, ehhadh, 115162017, hadhab), as in step 14 of module M00087.
16. trans-Dec-2-enoyl-CoA => Decanoyl-CoA. Decanoyl-CoA + NADP+ <=> trans-Dec-2-enoyl-CoA + NADPH + H+ (R04753, EC 1.3.1.38). Catalysed by mitochondrial enoyl-[acyl-carrier protein] reductase / trans-2-enoyl-CoA reductase: mecr, 115193781.
17. Decanoyl-CoA + Acetyl-CoA <=> 3-Oxododecanoyl-CoA. Reaction R04742 (115164358, acaa2, hadhb, acaa1), as in step 12 of module M00087.
18. 3-Oxododecanoyl-CoA <=> (S)-3-Hydroxydodecanoyl-CoA. Reaction R04741 (115191729, 115202298, ehhadh, 115162017, hadhab), as in step 11 of module M00087.
19. (S)-3-Hydroxydodecanoyl-CoA <=> 2-trans-Dodecenoyl-CoA. Reaction R04170 (echs1, ehhadh, 115162017, hadhab), as in step 10 of module M00087.
20. 2-trans-Dodecenoyl-CoA => Lauroyl-CoA. Lauroyl-CoA + NADP+ <=> 2-trans-Dodecenoyl-CoA + NADPH + H+ (R03856, EC 1.3.1.38). Catalysed by mitochondrial enoyl-[acyl-carrier protein] reductase / trans-2-enoyl-CoA reductase: mecr, 115193781.
21. Lauroyl-CoA + Acetyl-CoA <=> 3-Oxotetradecanoyl-CoA. Reaction R03858 (115164358, acaa2, hadhb, acaa1), as in step 8 of module M00087.
22. 3-Oxotetradecanoyl-CoA <=> (S)-3-Hydroxytetradecanoyl-CoA. Reaction R04739 (115191729, 115202298, ehhadh, 115162017, hadhab), as in step 7 of module M00087.
23. (S)-3-Hydroxytetradecanoyl-CoA <=> trans-Tetradec-2-enoyl-CoA. Reaction R04740 (echs1, ehhadh, 115162017, hadhab), as in step 6 of module M00087.
24. trans-Tetradec-2-enoyl-CoA => Tetradecanoyl-CoA. Tetradecanoyl-CoA + NADP+ <=> trans-Tetradec-2-enoyl-CoA + NADPH + H+ (R03989, EC 1.3.1.38). Catalysed by mitochondrial enoyl-[acyl-carrier protein] reductase / trans-2-enoyl-CoA reductase: mecr, 115193781.
25. Tetradecanoyl-CoA + Acetyl-CoA <=> 3-Oxopalmitoyl-CoA. Reaction R03991 (115164358, acaa2, hadhb, acaa1), as in step 4 of module M00087.
26. 3-Oxopalmitoyl-CoA <=> (S)-3-Hydroxyhexadecanoyl-CoA. Reaction R04737 (115191729, 115202298, ehhadh, 115162017, hadhab), as in step 3 of module M00087.
27. (S)-3-Hydroxyhexadecanoyl-CoA <=> trans-Hexadec-2-enoyl-CoA. Reaction R04738 (echs1, ehhadh, 115162017, hadhab), as in step 2 of module M00087.
28. trans-Hexadec-2-enoyl-CoA => Palmitoyl-CoA. Palmitoyl-CoA + NADP+ <=> trans-Hexadec-2-enoyl-CoA + NADPH + H+ (R01278, EC 1.3.1.38). Catalysed by mitochondrial enoyl-[acyl-carrier protein] reductase / trans-2-enoyl-CoA reductase: mecr, 115193781.

beta-Oxidation, peroxisome, VLCFA (module M00861, complete in this genome):
1. (6Z,9Z,12Z,15Z,18Z,21Z)-Tetracosahexaenoyl-CoA => (2E,6Z,9Z,12Z,15Z,18Z,21Z)-Tetracosaheptaenoyl-CoA. (6Z,9Z,12Z,15Z,18Z,21Z)-Tetracosahexaenoyl-CoA + Oxygen <=> (2E,6Z,9Z,12Z,15Z,18Z,21Z)-Tetracosaheptaenoyl-CoA + Hydrogen peroxide (R07934, EC 1.3.3.6). Catalysed by acyl-CoA oxidase: 115178807, acox3, acox1.
2. (2E,6Z,9Z,12Z,15Z,18Z,21Z)-Tetracosaheptaenoyl-CoA => (3R,6Z,9Z,12Z,15Z,18Z,21Z)-3-Hydroxytetracosahexaenoyl-CoA. (3R,6Z,9Z,12Z,15Z,18Z,21Z)-3-Hydroxytetracosahexaenoyl-CoA <=> (2E,6Z,9Z,12Z,15Z,18Z,21Z)-Tetracosaheptaenoyl-CoA + H2O (R07935, EC 4.2.1.119). Catalysed by (3R)-3-hydroxyacyl-CoA dehydrogenase / 3a,7a,12a-trihydroxy-5b-cholest-24-enoyl-CoA hydratase / enoyl-CoA hydratase 2: hsd17b4 (115164957).
3. (3R,6Z,9Z,12Z,15Z,18Z,21Z)-3-Hydroxytetracosahexaenoyl-CoA => (6Z,9Z,12Z,15Z,18Z,21Z)-3-Oxotetracosahexaenoyl-CoA. (3R,6Z,9Z,12Z,15Z,18Z,21Z)-3-Hydroxytetracosahexaenoyl-CoA + NAD+ <=> (6Z,9Z,12Z,15Z,18Z,21Z)-3-Oxotetracosahexaenoyl-CoA + NADH + H+ (R07936, EC 1.1.1.-). Catalysed by (3R)-3-hydroxyacyl-CoA dehydrogenase / 3a,7a,12a-trihydroxy-5b-cholest-24-enoyl-CoA hydratase / enoyl-CoA hydratase 2: hsd17b4.
4. (6Z,9Z,12Z,15Z,18Z,21Z)-3-Oxotetracosahexaenoyl-CoA => (4Z,7Z,10Z,13Z,16Z,19Z)-Docosahexaenoyl-CoA. (4Z,7Z,10Z,13Z,16Z,19Z)-Docosahexaenoyl-CoA + Acetyl-CoA <=> CoA + (6Z,9Z,12Z,15Z,18Z,21Z)-3-Oxotetracosahexaenoyl-CoA (R07937, EC 2.3.1.16, 2.3.1.176). Catalysed by acetyl-CoA acyltransferase 1: acaa1; sterol carrier protein 2: scp2a (115157509).
5. New starting compound: (6Z,9Z,12Z,15Z,18Z)-Tetracosapentaenoyl-CoA => (2E,6Z,9Z,12Z,15Z,18Z)-Tetracosahexaenoyl-CoA. (6Z,9Z,12Z,15Z,18Z)-Tetracosapentaenoyl-CoA + Oxygen <=> (2E,6Z,9Z,12Z,15Z,18Z)-Tetracosahexaenoyl-CoA + Hydrogen peroxide (R07950, EC 1.3.3.6). Catalysed by acyl-CoA oxidase: 115178807, acox3, acox1.
6. (2E,6Z,9Z,12Z,15Z,18Z)-Tetracosahexaenoyl-CoA => (3R,6Z,9Z,12Z,15Z,18Z)-3-Hydroxytetracosapentaenoyl-CoA. (3R,6Z,9Z,12Z,15Z,18Z)-3-Hydroxytetracosapentaenoyl-CoA <=> (2E,6Z,9Z,12Z,15Z,18Z)-Tetracosahexaenoyl-CoA + H2O (R07951, EC 4.2.1.119). Catalysed by (3R)-3-hydroxyacyl-CoA dehydrogenase / 3a,7a,12a-trihydroxy-5b-cholest-24-enoyl-CoA hydratase / enoyl-CoA hydratase 2: hsd17b4.
7. (3R,6Z,9Z,12Z,15Z,18Z)-3-Hydroxytetracosapentaenoyl-CoA => (6Z,9Z,12Z,15Z,18Z)-3-Oxotetracosapentaenoyl-CoA. (3R,6Z,9Z,12Z,15Z,18Z)-3-Hydroxytetracosapentaenoyl-CoA + NAD+ <=> (6Z,9Z,12Z,15Z,18Z)-3-Oxotetracosapentaenoyl-CoA + NADH + H+ (R07952, EC 1.1.1.-). Catalysed by (3R)-3-hydroxyacyl-CoA dehydrogenase / 3a,7a,12a-trihydroxy-5b-cholest-24-enoyl-CoA hydratase / enoyl-CoA hydratase 2: hsd17b4.
8. (6Z,9Z,12Z,15Z,18Z)-3-Oxotetracosapentaenoyl-CoA => (4Z,7Z,10Z,13Z,16Z)-Docosapentaenoyl-CoA. (4Z,7Z,10Z,13Z,16Z)-Docosapentaenoyl-CoA + Acetyl-CoA <=> CoA + (6Z,9Z,12Z,15Z,18Z)-3-Oxotetracosapentaenoyl-CoA (R07953, EC 2.3.1.16, 2.3.1.176). Catalysed by acetyl-CoA acyltransferase 1: acaa1; sterol carrier protein 2: scp2a.

Fatty acid biosynthesis, initiation (module M00082, complete in this genome):
1. Acetyl-CoA => Malonyl-CoA. ATP + Acetyl-CoA + HCO3- <=> ADP + Orthophosphate + Malonyl-CoA (R00742, EC 6.4.1.2). Catalysed by acetyl-CoA carboxylase / biotin carboxylase 1: acaca (115149130), 115154582.
2. Malonyl-CoA => Malonyl-[acyl-carrier protein]. Malonyl-CoA + Acyl-carrier protein <=> CoA + Malonyl-[acyl-carrier protein] (R01626, EC 2.3.1.39, 2.3.1.85). Catalysed by [acyl-carrier-protein] S-malonyltransferase: 115180574, 115199068; fatty acid synthase, animal type: 115152886, fasn.
3. From the substrate of step 1: Acetyl-CoA => Acetyl-[acyl-carrier protein]. Acetyl-CoA + Acyl-carrier protein <=> CoA + Acetyl-[acyl-carrier protein] (R01624, EC 2.3.1.85). Catalysed by fatty acid synthase, animal type: 115152886, fasn.
4. Acetyl-[acyl-carrier protein] + Malonyl-[acyl-carrier protein] => Acetoacetyl-[acp]. Reaction R04355 (115152886, fasn, oxsm), as in step 1 of module M00083.

Further reactions:
  Hexadecanoic acid => Palmitoyl-CoA. ATP + Hexadecanoic acid + CoA <=> AMP + Palmitoyl-CoA + Diphosphate (R01280, EC 6.2.1.3). Catalysed by long-chain-fatty-acid---CoA ligase: 115148550, 115149000, 115154012, 115154458, 115156865, acsl5 (115161673), 115163632, 115164541, 115168052, 115169833, acsl1a (115192069), acsl2 (115200105), 115202052, 115205514, 115206524; long-chain-fatty-acid---CoA ligase: acsbg2 (115158325), 115164760, 115192554, 115199882.
  Hexadecanoyl-[acp] => Hexadecanoic acid. Hexadecanoyl-[acp] + H2O <=> Acyl-carrier protein + Hexadecanoic acid (R01706, EC 2.3.1.85). Catalysed by fatty acid synthase, animal type: 115152886, fasn.
  Hexadecanoyl-[acp] => 3-Oxostearoyl-[acp]. Hexadecanoyl-[acp] + Malonyl-[acyl-carrier protein] <=> 3-Oxostearoyl-[acp] + Acyl-carrier protein + CO2 (R07762, EC 2.3.1.179, 2.3.1.199). Catalysed by 3-oxoacyl-[acyl-carrier-protein] synthase II: oxsm; elongation of very long chain fatty acids protein 6: elovl6 (115170825), 115201013.
  Palmitoyl-CoA => Hexadecanoic acid. Palmitoyl-CoA + H2O <=> CoA + Hexadecanoic acid (R01274, EC 3.1.2.22). Catalysed by palmitoyl-protein thioesterase: 115173318, 115173451, ppt1 (115175965), 115176028, 115177033, 115177630.
  Palmitoyl-CoA => 3-Oxostearoyl-CoA. Malonyl-CoA + Palmitoyl-CoA <=> 3-Oxostearoyl-CoA + CoA + CO2 (R07758, EC 2.3.1.199). Catalysed by elongation of very long chain fatty acids protein 6: elovl6, 115201013.
  3-Oxostearoyl-CoA => 3-Hydroxyoctadecanoyl-CoA. 3-Oxostearoyl-CoA + NADPH + H+ <=> 3-Hydroxyoctadecanoyl-CoA + NADP+ (R07759, EC 1.1.1.330). Catalysed by 17beta-estradiol 17-dehydrogenase / very-long-chain 3-oxoacyl-CoA reductase: 115197099.
  3-Hydroxyoctadecanoyl-CoA => (2E)-Octadecenoyl-CoA. 3-Hydroxyoctadecanoyl-CoA <=> (2E)-Octadecenoyl-CoA + H2O (R07760, EC 4.2.1.134). Catalysed by very-long-chain (3R)-3-hydroxyacyl-CoA dehydratase: hacd2 (115155603), 115166738.
  (2E)-Octadecenoyl-CoA => Stearoyl-CoA. (2E)-Octadecenoyl-CoA + NADPH + H+ <=> Stearoyl-CoA + NADP+ (R07761, EC 1.3.1.93). Catalysed by very-long-chain enoyl-CoA reductase: 115171561.
  Links Stearoyl-CoA and Oleoyl-CoA. Stearoyl-CoA + 2 Ferrocytochrome b5 + Oxygen + 2 H+ <=> Oleoyl-CoA + 2 Ferricytochrome b5 + 2 H2O (R02222, EC 1.14.19.1). Catalysed by stearoyl-CoA desaturase (Delta-9 desaturase): 115148259, scd (115152744), 115153349, 115159238, 115193597.
  Linoleoyl-CoA => gamma-Linolenoyl-CoA. Linoleoyl-CoA + 2 Ferrocytochrome b5 + Oxygen + 2 H+ <=> gamma-Linolenoyl-CoA + 2 Ferricytochrome b5 + 2 H2O (R03814, EC 1.14.19.3). Catalysed by acyl-CoA 6-desaturase (Delta-6 desaturase): 115192896, 115192933, 115192934, 115192935.
  (9Z,12Z,15Z)-Octadecatrienoyl-CoA => (6Z,9Z,12Z,15Z)-Octadecatetraenoyl-CoA. (9Z,12Z,15Z)-Octadecatrienoyl-CoA + 2 Ferrocytochrome b5 + Oxygen + 2 H+ <=> (6Z,9Z,12Z,15Z)-Octadecatetraenoyl-CoA + 2 Ferricytochrome b5 + 2 H2O (R07933, EC 1.14.19.3). Catalysed by acyl-CoA 6-desaturase (Delta-6 desaturase): 115192896, 115192933, 115192934, 115192935.
  Oleoyl-CoA => (6Z,9Z)-Octadecadienoyl-CoA. Oleoyl-CoA + 2 Ferrocytochrome b5 + Oxygen + 2 H+ <=> (6Z,9Z)-Octadecadienoyl-CoA + 2 Ferricytochrome b5 + 2 H2O (R12167, EC 1.14.19.3). Catalysed by acyl-CoA 6-desaturase (Delta-6 desaturase): 115192896, 115192933, 115192934, 115192935.
  L-Palmitoylcarnitine => Palmitoyl-CoA. Palmitoyl-CoA + L-Carnitine <=> CoA + L-Palmitoylcarnitine (R01923, EC 2.3.1.21). Catalysed by carnitine O-palmitoyltransferase 1, liver isoform: 115152077, 115160513, 115166773, cpt1a2b (115170852), cpt1ab (115197187), 115197256, 115203631; carnitine O-palmitoyltransferase 2: cpt2 (115158680).
  (9Z,12Z,15Z,18Z,21Z)-Tetracosapentaenoyl-CoA => (6Z,9Z,12Z,15Z,18Z,21Z)-Tetracosahexaenoyl-CoA. (9Z,12Z,15Z,18Z,21Z)-Tetracosapentaenoyl-CoA + 2 Ferrocytochrome b5 + Oxygen + 2 H+ <=> (6Z,9Z,12Z,15Z,18Z,21Z)-Tetracosahexaenoyl-CoA + 2 Ferricytochrome b5 + 2 H2O (R11110, EC 1.14.19.3). Catalysed by acyl-CoA 6-desaturase (Delta-6 desaturase): 115192896, 115192933, 115192934, 115192935.
  (9Z,12Z,15Z,18Z)-Tetracosatetraenoyl-CoA => (6Z,9Z,12Z,15Z,18Z)-Tetracosapentaenoyl-CoA. (9Z,12Z,15Z,18Z)-Tetracosatetraenoyl-CoA + 2 Ferrocytochrome b5 + Oxygen + 2 H+ <=> (6Z,9Z,12Z,15Z,18Z)-Tetracosapentaenoyl-CoA + 2 Ferricytochrome b5 + 2 H2O (R11111, EC 1.14.19.3). Catalysed by acyl-CoA 6-desaturase (Delta-6 desaturase): 115192896, 115192933, 115192934, 115192935.
  Icosenoyl-CoA => (8Z,11Z)-Icosadienoyl-CoA. Icosenoyl-CoA + 2 Ferrocytochrome b5 + Oxygen + 2 H+ <=> (8Z,11Z)-Icosadienoyl-CoA + 2 Ferricytochrome b5 + 2 H2O (R12168, EC 1.14.19.3). Catalysed by acyl-CoA 6-desaturase (Delta-6 desaturase): 115192896, 115192933, 115192934, 115192935.
  (11Z,14Z,17Z)-Icosatrienoyl-CoA => (8Z,11Z,14Z,17Z)-Icosatetraenoyl-CoA. (11Z,14Z,17Z)-Icosatrienoyl-CoA + 2 Ferrocytochrome b5 + Oxygen + 2 H+ <=> (8Z,11Z,14Z,17Z)-Icosatetraenoyl-CoA + 2 Ferricytochrome b5 + 2 H2O (R12170, EC 1.14.19.3). Catalysed by acyl-CoA 6-desaturase (Delta-6 desaturase): 115192896, 115192933, 115192934, 115192935.
  (11Z,14Z)-Icosadienoyl-CoA => 8,11,14-Eicosatrienoyl-CoA. (11Z,14Z)-Icosadienoyl-CoA + 2 Ferrocytochrome b5 + Oxygen + 2 H+ <=> 8,11,14-Eicosatrienoyl-CoA + 2 Ferricytochrome b5 + 2 H2O (R12171, EC 1.14.19.3). Catalysed by acyl-CoA 6-desaturase (Delta-6 desaturase): 115192896, 115192933, 115192934, 115192935.
  Malonate => Malonyl-CoA. ATP + Malonate + CoA <=> AMP + Diphosphate + Malonyl-CoA (R12300, EC 6.2.1.76, 6.2.1.-). Catalysed by malonyl-CoA/methylmalonyl-CoA synthetase: acsf3 (115202980).

Other genes on the map:
  elovl2 (115149990): elongation of very long chain fatty acids protein 2 [K10205; EC 2.3.1.199]
  115153439: elongation of very long chain fatty acids protein 5 [K10244; EC 2.3.1.199]
  elovl5 (115201611): elongation of very long chain fatty acids protein 5 [K10244; EC 2.3.1.199]
  115151566: elongation of very long chain fatty acids protein 4-like [K10249; EC 2.3.1.199]
  115157022: elongation of very long chain fatty acids protein 4 isoform X1 [K10249; EC 2.3.1.199]
  115158004: elongation of very long chain fatty acids protein 4-like isoform X1 [K10249; EC 2.3.1.199]
  115174677: elongation of very long chain fatty acids protein 4-like [K10249; EC 2.3.1.199]
  115187953: elongation of very long chain fatty acids protein 4-like [K10249; EC 2.3.1.199]
  115191470: elongation of very long chain fatty acids protein 4-like [K10249; EC 2.3.1.199]
  hsd17b8 (115175912): estradiol 17-beta-dehydrogenase 8 isoform X1 [K13370; EC 1.1.1.62, 1.1.1.239]

Modules complete in this genome:
  beta-Oxidation, acyl-CoA synthesis (M00086)
  Fatty acid elongation in endoplasmic reticulum (M00415)
  Fatty acid biosynthesis, initiation (M00082)
  Fatty acid biosynthesis, elongation (M00083)
  Fatty acid elongation in mitochondria (M00085)
  beta-Oxidation (M00087)
  beta-Oxidation, peroxisome, VLCFA (M00861)
  Fatty acid biosynthesis in mitochondria, animals (M00873)
